# Peptidoglycan biosynthesis - Flavobacterium sp. WV_118_3
KEGG pathway flr00550
Organism: Flavobacterium sp. WV_118_3 (Prokaryotes > Bacteria > Bacteroidota > Flavobacterium)
The steps and any description are KEGG's general ones. This genome's genes are matched to them by orthology.
Only part of this genome's gene assignments is listed here.
Class: Metabolism > Glycan biosynthesis and metabolism

Reactions:
UDP-N-acetyl-alpha-D-glucosamine => UDP-N-acetyl-3-(1-carboxyvinyl)-D-glucosamine. Phosphoenolpyruvate + UDP-N-acetyl-alpha-D-glucosamine <=> UDP-N-acetyl-3-(1-carboxyvinyl)-D-glucosamine + Orthophosphate (R00660, EC 2.5.1.7). Catalysed by UDP-N-acetylglucosamine 1-carboxyvinyltransferase: murA (ABFU83_11185).
UDP-N-acetyl-3-(1-carboxyvinyl)-D-glucosamine => UDP-N-acetylmuramate. UDP-N-acetylmuramate + NAD+ <=> UDP-N-acetyl-3-(1-carboxyvinyl)-D-glucosamine + NADH + H+ (R03191, EC 1.3.1.98). Catalysed by UDP-N-acetylmuramate dehydrogenase: murB (ABFU83_01850).
UDP-N-acetylmuramate => UDP-N-acetylmuramoyl-L-alanine. ATP + UDP-N-acetylmuramate + L-Alanine <=> ADP + Orthophosphate + UDP-N-acetylmuramoyl-L-alanine (R03193, EC 6.3.2.8). Catalysed by UDP-N-acetylmuramate--alanine ligase: murC (ABFU83_12420).
UDP-N-acetylmuramoyl-L-alanine => UDP-N-acetylmuramoyl-L-alanyl-D-glutamate. ATP + UDP-N-acetylmuramoyl-L-alanine + D-Glutamate <=> ADP + Orthophosphate + UDP-N-acetylmuramoyl-L-alanyl-D-glutamate (R02783, EC 6.3.2.9). Catalysed by UDP-N-acetylmuramoylalanine--D-glutamate ligase: murD (ABFU83_12435).
UDP-N-acetylmuramoyl-L-alanyl-gamma-D-glutamyl-L-lysine + D-Alanyl-D-alanine => UDPMurNAc(oyl-L-Ala-D-gamma-Glu-L-Lys-D-Ala-D-Ala). ATP + UDP-N-acetylmuramoyl-L-alanyl-gamma-D-glutamyl-L-lysine + D-Alanyl-D-alanine <=> ADP + Orthophosphate + UDPMurNAc(oyl-L-Ala-D-gamma-Glu-L-Lys-D-Ala-D-Ala) (R04573, EC 6.3.2.10). Catalysed by UDP-N-acetylmuramoyl-tripeptide--D-alanyl-D-alanine ligase: murF (ABFU83_00720).
UDPMurNAc(oyl-L-Ala-D-gamma-Glu-L-Lys-D-Ala-D-Ala) + di-trans,poly-cis-Undecaprenyl phosphate => MurAc(oyl-L-Ala-D-gamma-Glu-L-Lys-D-Ala-D-Ala)-diphospho-undecaprenol. UDPMurNAc(oyl-L-Ala-D-gamma-Glu-L-Lys-D-Ala-D-Ala) + di-trans,poly-cis-Undecaprenyl phosphate <=> UMP + MurAc(oyl-L-Ala-D-gamma-Glu-L-Lys-D-Ala-D-Ala)-diphospho-undecaprenol (R05629, EC 2.7.8.13). Catalysed by phospho-N-acetylmuramoyl-pentapeptide-transferase: mraY (ABFU83_12440).
MurAc(oyl-L-Ala-D-gamma-Glu-L-Lys-D-Ala-D-Ala)-diphospho-undecaprenol => Undecaprenyl-diphospho-N-acetylmuramoyl-(N-acetylglucosamine)-L-alanyl-gamma-D-glutamyl-L-lysyl-D-alanyl-D-alanine. MurAc(oyl-L-Ala-D-gamma-Glu-L-Lys-D-Ala-D-Ala)-diphospho-undecaprenol + UDP-N-acetyl-alpha-D-glucosamine <=> Undecaprenyl-diphospho-N-acetylmuramoyl-(N-acetylglucosamine)-L-alanyl-gamma-D-glutamyl-L-lysyl-D-alanyl-D-alanine + UDP (R05662, EC 2.4.1.227). Catalysed by UDP-N-acetylglucosamine--N-acetylmuramyl-(pentapeptide) pyrophosphoryl-undecaprenol N-acetylglucosamine transferase: murG (ABFU83_12425).
UDP-N-acetylmuramoyl-L-alanyl-gamma-D-glutamyl-meso-2,6-diaminopimelate + D-Alanyl-D-alanine => UDP-N-acetylmuramoyl-L-alanyl-D-glutamyl-6-carboxy-L-lysyl-D-alanyl-D-alanine. ATP + UDP-N-acetylmuramoyl-L-alanyl-gamma-D-glutamyl-meso-2,6-diaminopimelate + D-Alanyl-D-alanine <=> ADP + Orthophosphate + UDP-N-acetylmuramoyl-L-alanyl-D-glutamyl-6-carboxy-L-lysyl-D-alanyl-D-alanine (R04617, EC 6.3.2.10). Catalysed by UDP-N-acetylmuramoyl-tripeptide--D-alanyl-D-alanine ligase: murF.
UDP-N-acetylmuramoyl-L-alanyl-D-glutamyl-6-carboxy-L-lysyl-D-alanyl-D-alanine + di-trans,poly-cis-Undecaprenyl phosphate => Undecaprenyl-diphospho-N-acetylmuramoyl-L-alanyl-D-glutamyl-meso-2,6-diaminopimeloyl-D-alanyl-D-alanine. UDP-N-acetylmuramoyl-L-alanyl-D-glutamyl-6-carboxy-L-lysyl-D-alanyl-D-alanine + di-trans,poly-cis-Undecaprenyl phosphate <=> UMP + Undecaprenyl-diphospho-N-acetylmuramoyl-L-alanyl-D-glutamyl-meso-2,6-diaminopimeloyl-D-alanyl-D-alanine (R05630, EC 2.7.8.13). Catalysed by phospho-N-acetylmuramoyl-pentapeptide-transferase: mraY.
Undecaprenyl-diphospho-N-acetylmuramoyl-L-alanyl-D-glutamyl-meso-2,6-diaminopimeloyl-D-alanyl-D-alanine => Undecaprenyl-diphospho-N-acetylmuramoyl-(N-acetylglucosamine)-L-alanyl-D-glutamyl-meso-2,6-diaminopimeloyl-D-alanyl-D-alanine. Undecaprenyl-diphospho-N-acetylmuramoyl-L-alanyl-D-glutamyl-meso-2,6-diaminopimeloyl-D-alanyl-D-alanine + UDP-N-acetyl-alpha-D-glucosamine <=> Undecaprenyl-diphospho-N-acetylmuramoyl-(N-acetylglucosamine)-L-alanyl-D-glutamyl-meso-2,6-diaminopimeloyl-D-alanyl-D-alanine + UDP (R05032, EC 2.4.1.227). Catalysed by UDP-N-acetylglucosamine--N-acetylmuramyl-(pentapeptide) pyrophosphoryl-undecaprenol N-acetylglucosamine transferase: murG.
UDP-N-acetyl-3-(1-carboxyvinyl)-D-glucosamine => UDP-N-acetylmuramate. UDP-N-acetylmuramate + NADP+ <=> UDP-N-acetyl-3-(1-carboxyvinyl)-D-glucosamine + NADPH + H+ (R03192, EC 1.3.1.98). Catalysed by UDP-N-acetylmuramate dehydrogenase: murB.

Other genes on the map:
mtgA (ABFU83_13990): peptidoglycan glycosyltransferase [K03814; EC 2.4.99.28]
mrdA (ABFU83_12740): penicillin-binding protein 2 [K05515; EC 3.4.16.4]
rodA (ABFU83_12745): peptidoglycan glycosyltransferase [K05837; EC 2.4.99.28]
